# Metabolic pathways - Janibacter melonis (part 1 of 7)
KEGG pathway jme01100
Organism: Janibacter melonis (Prokaryotes > Bacteria > Actinomycetota > Janibacter)
The steps and any description are KEGG's general ones. This genome's genes are matched to them by orthology.
Class: Pathway map

## Citrate cycle (TCA cycle, Krebs cycle) (module M00009, complete in this genome)
(1) Acetyl-CoA + Oxaloacetate <=> Citrate. Citrate + CoA <=> Acetyl-CoA + H2O + Oxaloacetate (R00351, EC 2.3.3.1). Catalysed by citrate synthase: EEW87_011395.
(2) Citrate <=> Isocitrate. Citrate <=> cis-Aconitate + H2O (R01325, EC 4.2.1.3). Catalysed by aconitate hydratase: acnA (EEW87_008295). Then: Isocitrate <=> cis-Aconitate + H2O (R01900, EC 4.2.1.3). Catalysed by aconitate hydratase: acnA. Alternatively: Citrate <=> Isocitrate (R01324, EC 4.2.1.3). Catalysed by aconitate hydratase: acnA.
(3) Isocitrate <=> 2-Oxoglutarate. Isocitrate + NADP+ <=> Oxalosuccinate + NADPH + H+ (R01899, EC 1.1.1.42). Catalysed by isocitrate dehydrogenase: EEW87_003570. Then: Oxalosuccinate <=> 2-Oxoglutarate + CO2 (R00268, EC 1.1.1.42). Catalysed by isocitrate dehydrogenase: EEW87_003570. Alternatively: Isocitrate + NADP+ <=> 2-Oxoglutarate + CO2 + NADPH + H+ (R00267, EC 1.1.1.42). Catalysed by isocitrate dehydrogenase: EEW87_003570.
(4) 2-Oxoglutarate + Enzyme N6-(lipoyl)lysine => [Dihydrolipoyllysine-residue succinyltransferase] S-succinyldihydrolipoyllysine. 2-Oxoglutarate + Thiamin diphosphate <=> 3-Carboxy-1-hydroxypropyl-ThPP + CO2 (R00621, EC 1.2.4.2). Catalysed by multifunctional 2-oxoglutarate metabolism enzyme: EEW87_010730. Then: 3-Carboxy-1-hydroxypropyl-ThPP + Enzyme N6-(lipoyl)lysine <=> [Dihydrolipoyllysine-residue succinyltransferase] S-succinyldihydrolipoyllysine + Thiamin diphosphate (R03316, EC 1.2.4.2). Catalysed by multifunctional 2-oxoglutarate metabolism enzyme: EEW87_010730. Alternatively: 2-Oxoglutarate + Enzyme N6-(lipoyl)lysine <=> [Dihydrolipoyllysine-residue succinyltransferase] S-succinyldihydrolipoyllysine + CO2 (R01700, EC 1.2.4.2). Catalysed by multifunctional 2-oxoglutarate metabolism enzyme: EEW87_010730.
(5) [Dihydrolipoyllysine-residue succinyltransferase] S-succinyldihydrolipoyllysine => Succinyl-CoA + Enzyme N6-(dihydrolipoyl)lysine. Succinyl-CoA + Enzyme N6-(dihydrolipoyl)lysine <=> CoA + [Dihydrolipoyllysine-residue succinyltransferase] S-succinyldihydrolipoyllysine (R02570, EC 2.3.1.61). Catalysed by multifunctional 2-oxoglutarate metabolism enzyme: EEW87_010730.
(6) Enzyme N6-(dihydrolipoyl)lysine <=> Enzyme N6-(lipoyl)lysine. Enzyme N6-(dihydrolipoyl)lysine + NAD+ <=> Enzyme N6-(lipoyl)lysine + NADH + H+ (R07618, EC 1.8.1.4). Catalysed by dihydrolipoyl dehydrogenase: lpdA (EEW87_005245), lpdA (EEW87_008715).
  Alternative to steps 4-5: 2-Oxoglutarate <=> Succinyl-CoA. 2 Reduced ferredoxin + Succinyl-CoA + CO2 + 2 H+ <=> 2 Oxidized ferredoxin + 2-Oxoglutarate + CoA (R01197, EC 1.2.7.11, 1.2.7.3). Catalysed by 2-oxoglutarate/2-oxoacid ferredoxin oxidoreductase subunit alpha: EEW87_012290; 2-oxoglutarate/2-oxoacid ferredoxin oxidoreductase subunit beta: EEW87_012295.
(7) Succinyl-CoA <=> Succinate. ATP + Succinate + CoA <=> ADP + Orthophosphate + Succinyl-CoA (R00405, EC 6.2.1.5). Catalysed by succinyl-CoA synthetase alpha subunit: sucD (EEW87_003505); succinyl-CoA synthetase beta subunit: sucC (EEW87_003500).
(8) Succinate <=> Fumarate. Quinone + Succinate <=> Hydroquinone + Fumarate (R02164, EC 1.3.5.1). Catalysed by succinate dehydrogenase flavoprotein subunit: sdhA (EEW87_002935); succinate dehydrogenase iron-sulfur subunit: EEW87_002940; succinate dehydrogenase cytochrome b subunit: EEW87_002930.
(9) Fumarate <=> (S)-Malate. (S)-Malate <=> Fumarate + H2O (R01082, EC 4.2.1.2). Catalysed by fumarate hydratase, class II: fumC (EEW87_014215).
(10) (S)-Malate <=> Oxaloacetate. (S)-Malate + NAD+ <=> Oxaloacetate + NADH + H+ (R00342, EC 1.1.1.37). Catalysed by malate dehydrogenase: EEW87_003540.

## Catechol meta-cleavage, catechol => acetyl-CoA / 4-methylcatechol => propanoyl-CoA (module M00569, complete in this genome)
(1) Catechol <=> 2-Hydroxymuconate semialdehyde. Catechol + Oxygen <=> 2-Hydroxymuconate semialdehyde (R00816, EC 1.13.11.2). Catalysed by catechol 2,3-dioxygenase: EEW87_015345.
(2) 2-Hydroxymuconate semialdehyde <=> 2-Hydroxymuconate. 2-Hydroxymuconate semialdehyde + NAD+ + H2O <=> 2-Hydroxymuconate + NADH + H+ (R02762, EC 1.2.1.85). Catalysed by aminomuconate-semialdehyde/2-hydroxymuconate-6-semialdehyde dehydrogenase: EEW87_015430.
(3) 2-Hydroxymuconate <=> gamma-Oxalocrotonate (R03966, EC 5.3.2.6). Catalysed by 4-oxalocrotonate tautomerase: EEW87_015425.
(4) gamma-Oxalocrotonate <=> 2-Hydroxy-2,4-pentadienoate. gamma-Oxalocrotonate <=> 2-Hydroxy-2,4-pentadienoate + CO2 (R02602, EC 4.1.1.77). Catalysed by 2-oxo-3-hexenedioate decarboxylase: EEW87_015420.
  Alternative to steps 2-4: 2-Hydroxymuconate semialdehyde <=> 2-Hydroxy-2,4-pentadienoate. 2-Hydroxy-2,4-pentadienoate + Formate <=> 2-Hydroxymuconate semialdehyde + H2O (R02604, EC 3.7.1.9). Catalysed by 2-hydroxymuconate-semialdehyde hydrolase: EEW87_015390.
(5) 2-Hydroxy-2,4-pentadienoate <=> 4-Hydroxy-2-oxopentanoate. 2-Hydroxy-2,4-pentadienoate + H2O <=> 4-Hydroxy-2-oxopentanoate (R02601, EC 4.2.1.80). Catalysed by 2-keto-4-pentenoate hydratase: EEW87_015405.
(6) 4-Hydroxy-2-oxopentanoate <=> Pyruvate + Acetaldehyde. Acetaldehyde + Pyruvate <=> 4-Hydroxy-2-oxopentanoate (R00750, EC 4.1.3.39). Catalysed by 4-hydroxy 2-oxovalerate aldolase: dmpG (EEW87_015415).
(7) Acetaldehyde <=> Acetyl-CoA. Acetaldehyde + CoA + NAD+ <=> Acetyl-CoA + NADH + H+ (R00228, EC 1.2.1.10). Catalysed by acetaldehyde dehydrogenase: EEW87_015410.
(8) New starting compound: 4-Methylcatechol <=> 2-Hydroxy-5-methyl-cis,cis-muconic semialdehyde. 4-Methylcatechol + Oxygen <=> 2-Hydroxy-5-methyl-cis,cis-muconic semialdehyde (R05295, EC 1.13.11.2). Catalysed by catechol 2,3-dioxygenase: EEW87_015345.
(9) 2-Hydroxy-5-methyl-cis,cis-muconic semialdehyde <=> 2-Hydroxy-5-methyl-cis,cis-muconate. 2-Hydroxy-5-methyl-cis,cis-muconic semialdehyde + NAD+ + H2O <=> 2-Hydroxy-5-methyl-cis,cis-muconate + NADH + H+ (R05353, EC 1.2.1.85). Catalysed by aminomuconate-semialdehyde/2-hydroxymuconate-6-semialdehyde dehydrogenase: EEW87_015430.
(10) 2-Hydroxy-5-methyl-cis,cis-muconate <=> 2-Oxo-5-methyl-cis-muconate (R05389, EC 5.3.2.6). Catalysed by 4-oxalocrotonate tautomerase: EEW87_015425.
(11) 2-Oxo-5-methyl-cis-muconate <=> 2-Hydroxy-cis-hex-2,4-dienoate. 2-Oxo-5-methyl-cis-muconate <=> 2-Hydroxy-cis-hex-2,4-dienoate + CO2 (R05374, EC 4.1.1.77). Catalysed by 2-oxo-3-hexenedioate decarboxylase: EEW87_015420.
  Alternative to steps 9-11: 2-Hydroxy-5-methyl-cis,cis-muconic semialdehyde <=> 2-Hydroxy-cis-hex-2,4-dienoate. 2-Hydroxy-5-methyl-cis,cis-muconic semialdehyde + H2O <=> Formate + 2-Hydroxy-cis-hex-2,4-dienoate (R05865, EC 3.7.1.9). Catalysed by 2-hydroxymuconate-semialdehyde hydrolase: EEW87_015390.
(12) 2-Hydroxy-cis-hex-2,4-dienoate <=> 4-Hydroxy-2-oxohexanoic acid. Reaction R05864. No gene is listed for this step.
(13) 4-Hydroxy-2-oxohexanoic acid <=> Pyruvate + Propanal. Reaction R05298. No gene is listed for this step.
(14) Propanal <=> Propanoyl-CoA. Reaction R09097. No gene is listed for this step.

## Pentose phosphate pathway (Pentose phosphate cycle) (module M00004, complete in this genome)
(1) beta-D-Glucose 6-phosphate <=> D-Glucono-1,5-lactone 6-phosphate. beta-D-Glucose 6-phosphate + NADP+ <=> D-Glucono-1,5-lactone 6-phosphate + NADPH + H+ (R02736, EC 1.1.1.363, 1.1.1.49). Catalysed by glucose-6-phosphate 1-dehydrogenase: EEW87_007025. Alternatively: beta-D-Glucose 6-phosphate + NAD+ <=> D-Glucono-1,5-lactone 6-phosphate + NADH + H+ (R10907, EC 1.1.1.363, 1.1.1.388). Catalysed by glucose-6-phosphate 1-dehydrogenase: EEW87_007025; NAD+ dependent glucose-6-phosphate dehydrogenase: EEW87_000815.
(2) D-Glucono-1,5-lactone 6-phosphate <=> 6-Phospho-D-gluconate. D-Glucono-1,5-lactone 6-phosphate + H2O <=> 6-Phospho-D-gluconate (R02035, EC 3.1.1.31). Catalysed by 6-phosphogluconolactonase: pgl (EEW87_007015).
(3) 6-Phospho-D-gluconate <=> D-Ribulose 5-phosphate. 6-Phospho-D-gluconate + NADP+ <=> D-Ribulose 5-phosphate + CO2 + NADPH + H+ (R01528, EC 1.1.1.44). Catalysed by 6-phosphogluconate dehydrogenase: gnd (EEW87_015325). Alternatively: 6-Phospho-D-gluconate + NAD+ <=> D-Ribulose 5-phosphate + CO2 + NADH + H+ (R10221, EC 1.1.1.343). Catalysed by 6-phosphogluconate dehydrogenase: gnd.
(4) D-Ribulose 5-phosphate <=> D-Xylulose 5-phosphate (R01529, EC 5.1.3.1). Catalysed by ribulose-phosphate 3-epimerase: rpe (EEW87_006605).
(5) From the product of step 3: D-Ribulose 5-phosphate <=> D-Ribose 5-phosphate. D-Ribose 5-phosphate <=> D-Ribulose 5-phosphate (R01056, EC 5.3.1.6). Catalysed by ribose 5-phosphate isomerase B: EEW87_004995.
(6) D-Ribose 5-phosphate + D-Xylulose 5-phosphate <=> Sedoheptulose 7-phosphate + D-Glyceraldehyde 3-phosphate. Sedoheptulose 7-phosphate + D-Glyceraldehyde 3-phosphate <=> D-Ribose 5-phosphate + D-Xylulose 5-phosphate (R01641, EC 2.2.1.1). Catalysed by transketolase: EEW87_007040.
(7) Sedoheptulose 7-phosphate + D-Glyceraldehyde 3-phosphate <=> D-Erythrose 4-phosphate + D-Fructose 6-phosphate (R08575, EC 2.2.1.2). Catalysed by transaldolase: tal (EEW87_007035).
(8) D-Erythrose 4-phosphate + D-Xylulose 5-phosphate <=> D-Fructose 6-phosphate + D-Glyceraldehyde 3-phosphate. D-Fructose 6-phosphate + D-Glyceraldehyde 3-phosphate <=> D-Erythrose 4-phosphate + D-Xylulose 5-phosphate (R01067, EC 2.2.1.1). Catalysed by transketolase: EEW87_007040.
(9) D-Fructose 6-phosphate <=> alpha-D-Glucose 6-phosphate. alpha-D-Glucose 6-phosphate <=> D-Fructose 6-phosphate (R13199, EC 5.3.1.9). Catalysed by glucose-6-phosphate isomerase: EEW87_007030.
(10) alpha-D-Glucose 6-phosphate <=> beta-D-Glucose 6-phosphate (R02739, EC 5.3.1.9). Catalysed by glucose-6-phosphate isomerase: EEW87_007030.

## Valine/isoleucine biosynthesis, pyruvate => valine / 2-oxobutanoate => isoleucine (module M00019, complete in this genome)
(1) Pyruvate <=> (S)-2-Acetolactate. (S)-2-Acetolactate + CO2 <=> 2 Pyruvate (R00226, EC 2.2.1.6). Catalysed by acetolactate synthase I/II/III large subunit: EEW87_010240; acetolactate synthase I/III small subunit: ilvN (EEW87_010235).
(2) (S)-2-Acetolactate <=> 3-Hydroxy-3-methyl-2-oxobutanoic acid (R05071, EC 1.1.1.86). Catalysed by ketol-acid reductoisomerase: ilvC (EEW87_010230).
(3) 3-Hydroxy-3-methyl-2-oxobutanoic acid => (R)-2,3-Dihydroxy-3-methylbutanoate. (R)-2,3-Dihydroxy-3-methylbutanoate + NADP+ <=> 3-Hydroxy-3-methyl-2-oxobutanoic acid + NADPH + H+ (R04440, EC 1.1.1.86). Catalysed by ketol-acid reductoisomerase: ilvC.
  Alternative to steps 2-3: (S)-2-Acetolactate => (R)-2,3-Dihydroxy-3-methylbutanoate. (R)-2,3-Dihydroxy-3-methylbutanoate + NADP+ <=> (S)-2-Acetolactate + NADPH + H+ (R04439, EC 1.1.1.86). Catalysed by ketol-acid reductoisomerase: ilvC.
(4) (R)-2,3-Dihydroxy-3-methylbutanoate <=> 3-Methyl-2-oxobutanoic acid. (R)-2,3-Dihydroxy-3-methylbutanoate <=> 3-Methyl-2-oxobutanoic acid + H2O (R04441, EC 4.2.1.9). Catalysed by dihydroxy-acid dehydratase: ilvD (EEW87_010210).
(5) 3-Methyl-2-oxobutanoic acid <=> L-Valine. L-Valine + 2-Oxoglutarate <=> 3-Methyl-2-oxobutanoic acid + L-Glutamate (R01214, EC 2.6.1.42). Catalysed by branched-chain amino acid aminotransferase: EEW87_008050, EEW87_010200.
(6) New starting compound: 2-Oxobutanoate <=> (S)-2-Aceto-2-hydroxybutanoate. Pyruvate + 2-Oxobutanoate <=> (S)-2-Aceto-2-hydroxybutanoate + CO2 (R08648, EC 2.2.1.6). Catalysed by acetolactate synthase I/II/III large subunit: EEW87_010240; acetolactate synthase I/III small subunit: ilvN.
(7) (S)-2-Aceto-2-hydroxybutanoate <=> (R)-3-Hydroxy-3-methyl-2-oxopentanoate (R05069, EC 1.1.1.86). Catalysed by ketol-acid reductoisomerase: ilvC.
(8) (R)-3-Hydroxy-3-methyl-2-oxopentanoate => (R)-2,3-Dihydroxy-3-methylpentanoate. (R)-2,3-Dihydroxy-3-methylpentanoate + NADP+ <=> (R)-3-Hydroxy-3-methyl-2-oxopentanoate + NADPH + H+ (R05068, EC 1.1.1.86). Catalysed by ketol-acid reductoisomerase: ilvC.
(9) (R)-2,3-Dihydroxy-3-methylpentanoate <=> (S)-3-Methyl-2-oxopentanoic acid. (R)-2,3-Dihydroxy-3-methylpentanoate <=> (S)-3-Methyl-2-oxopentanoic acid + H2O (R05070, EC 4.2.1.9). Catalysed by dihydroxy-acid dehydratase: ilvD.
(10) (S)-3-Methyl-2-oxopentanoic acid <=> L-Isoleucine. L-Isoleucine + 2-Oxoglutarate <=> (S)-3-Methyl-2-oxopentanoic acid + L-Glutamate (R02199, EC 2.6.1.42). Catalysed by branched-chain amino acid aminotransferase: EEW87_008050, EEW87_010200.

## De novo purine biosynthesis, PRPP + glutamine => IMP (module M00048, complete in this genome)
(1) 5-Phospho-alpha-D-ribose 1-diphosphate + L-Glutamine <=> 5-Phosphoribosylamine. 5-Phosphoribosylamine + Diphosphate + L-Glutamate <=> L-Glutamine + 5-Phospho-alpha-D-ribose 1-diphosphate + H2O (R01072, EC 2.4.2.14). Catalysed by amidophosphoribosyltransferase: EEW87_013865.
(2) 5-Phosphoribosylamine <=> 5'-Phosphoribosylglycinamide. ATP + 5-Phosphoribosylamine + Glycine <=> ADP + Orthophosphate + 5'-Phosphoribosylglycinamide (R04144, EC 6.3.4.13). Catalysed by phosphoribosylamine---glycine ligase: purD (EEW87_013975).
(3) 5'-Phosphoribosylglycinamide <=> 5'-Phosphoribosyl-N-formylglycinamide. 10-Formyltetrahydrofolate + 5'-Phosphoribosylglycinamide <=> Tetrahydrofolate + 5'-Phosphoribosyl-N-formylglycinamide (R04325, EC 2.1.2.2). Catalysed by phosphoribosylglycinamide formyltransferase 1: EEW87_003515.
(4) 5'-Phosphoribosyl-N-formylglycinamide <=> 2-(Formamido)-N1-(5'-phosphoribosyl)acetamidine. ATP + 5'-Phosphoribosyl-N-formylglycinamide + L-Glutamine + H2O <=> ADP + Orthophosphate + 2-(Formamido)-N1-(5'-phosphoribosyl)acetamidine + L-Glutamate (R04463, EC 6.3.5.3). Catalysed by phosphoribosylformylglycinamidine synthase subunit PurS: purS (EEW87_013935); phosphoribosylformylglycinamidine synthase subunit PurQ / glutaminase: purQ (EEW87_013930); phosphoribosylformylglycinamidine synthase subunit PurL: purL (EEW87_013925).
(5) 2-(Formamido)-N1-(5'-phosphoribosyl)acetamidine <=> Aminoimidazole ribotide. ATP + 2-(Formamido)-N1-(5'-phosphoribosyl)acetamidine <=> ADP + Orthophosphate + Aminoimidazole ribotide (R04208, EC 6.3.3.1). Catalysed by phosphoribosylformylglycinamidine cyclo-ligase: EEW87_013845.
(6) Aminoimidazole ribotide <=> 5-Carboxyamino-1-(5-phospho-D-ribosyl)imidazole. ATP + Aminoimidazole ribotide + HCO3- <=> ADP + Orthophosphate + 5-Carboxyamino-1-(5-phospho-D-ribosyl)imidazole (R07404, EC 6.3.4.18). Catalysed by 5-(carboxyamino)imidazole ribonucleotide synthase: EEW87_003845.
(7) 5-Carboxyamino-1-(5-phospho-D-ribosyl)imidazole <=> 1-(5-Phospho-D-ribosyl)-5-amino-4-imidazolecarboxylate (R07405, EC 5.4.99.18). Catalysed by 5-(carboxyamino)imidazole ribonucleotide mutase: purE (EEW87_003850).
(8) 1-(5-Phospho-D-ribosyl)-5-amino-4-imidazolecarboxylate <=> 1-(5'-Phosphoribosyl)-5-amino-4-(N-succinocarboxamide)-imidazole. ATP + 1-(5-Phospho-D-ribosyl)-5-amino-4-imidazolecarboxylate + L-Aspartate <=> ADP + Orthophosphate + 1-(5'-Phosphoribosyl)-5-amino-4-(N-succinocarboxamide)-imidazole (R04591, EC 6.3.2.6). Catalysed by phosphoribosylaminoimidazole-succinocarboxamide synthase: EEW87_013955.
(9) 1-(5'-Phosphoribosyl)-5-amino-4-(N-succinocarboxamide)-imidazole <=> 1-(5'-Phosphoribosyl)-5-amino-4-imidazolecarboxamide. 1-(5'-Phosphoribosyl)-5-amino-4-(N-succinocarboxamide)-imidazole <=> Fumarate + 1-(5'-Phosphoribosyl)-5-amino-4-imidazolecarboxamide (R04559, EC 4.3.2.2). Catalysed by adenylosuccinate lyase: purB (EEW87_001205).
(10) 1-(5'-Phosphoribosyl)-5-amino-4-imidazolecarboxamide <=> 1-(5'-Phosphoribosyl)-5-formamido-4-imidazolecarboxamide. 10-Formyltetrahydrofolate + 1-(5'-Phosphoribosyl)-5-amino-4-imidazolecarboxamide <=> Tetrahydrofolate + 1-(5'-Phosphoribosyl)-5-formamido-4-imidazolecarboxamide (R04560, EC 2.1.2.3). Catalysed by phosphoribosylaminoimidazolecarboxamide formyltransferase / IMP cyclohydrolase: purH (EEW87_003520).
(11) 1-(5'-Phosphoribosyl)-5-formamido-4-imidazolecarboxamide <=> IMP. IMP + H2O <=> 1-(5'-Phosphoribosyl)-5-formamido-4-imidazolecarboxamide (R01127, EC 3.5.4.10). Catalysed by phosphoribosylaminoimidazolecarboxamide formyltransferase / IMP cyclohydrolase: purH.

## Histidine biosynthesis, PRPP => histidine (module M00026, complete in this genome)
(1) 5-Phospho-alpha-D-ribose 1-diphosphate <=> 1-(5-Phospho-D-ribosyl)-ATP. 1-(5-Phospho-D-ribosyl)-ATP + Diphosphate <=> ATP + 5-Phospho-alpha-D-ribose 1-diphosphate (R01071, EC 2.4.2.17). Catalysed by ATP phosphoribosyltransferase: EEW87_006625.
(2) 1-(5-Phospho-D-ribosyl)-ATP <=> Phosphoribosyl-AMP. 1-(5-Phospho-D-ribosyl)-ATP + H2O <=> Phosphoribosyl-AMP + Diphosphate (R04035, EC 3.6.1.31). Catalysed by phosphoribosyl-ATP pyrophosphohydrolase: EEW87_006620.
(3) Phosphoribosyl-AMP <=> 5-(5-Phospho-D-ribosylaminoformimino)-1-(5-phosphoribosyl)-imidazole-4-carboxamide. Phosphoribosyl-AMP + H2O <=> 5-(5-Phospho-D-ribosylaminoformimino)-1-(5-phosphoribosyl)-imidazole-4-carboxamide (R04037, EC 3.5.4.19). Catalysed by phosphoribosyl-AMP cyclohydrolase: hisI (EEW87_006665).
(4) 5-(5-Phospho-D-ribosylaminoformimino)-1-(5-phosphoribosyl)-imidazole-4-carboxamide <=> N-(5'-Phospho-D-1'-ribulosylformimino)-5-amino-1-(5''-phospho-D-ribosyl)-4-imidazolecarboxamide (R04640, EC 5.3.1.16). Catalysed by phosphoribosyl isomerase A: priA (EEW87_006135).
(5) N-(5'-Phospho-D-1'-ribulosylformimino)-5-amino-1-(5''-phospho-D-ribosyl)-4-imidazolecarboxamide <=> D-erythro-1-(Imidazol-4-yl)glycerol 3-phosphate. N-(5'-Phospho-D-1'-ribulosylformimino)-5-amino-1-(5''-phospho-D-ribosyl)-4-imidazolecarboxamide + L-Glutamine <=> D-erythro-1-(Imidazol-4-yl)glycerol 3-phosphate + 1-(5'-Phosphoribosyl)-5-amino-4-imidazolecarboxamide + L-Glutamate (R04558, EC 4.3.2.10). Catalysed by imidazole glycerol-phosphate synthase subunit HisF: hisF (EEW87_006645); imidazole glycerol-phosphate synthase subunit HisH: hisH (EEW87_006130).
(6) D-erythro-1-(Imidazol-4-yl)glycerol 3-phosphate <=> 3-(Imidazol-4-yl)-2-oxopropyl phosphate. D-erythro-1-(Imidazol-4-yl)glycerol 3-phosphate <=> 3-(Imidazol-4-yl)-2-oxopropyl phosphate + H2O (R03457, EC 4.2.1.19). Catalysed by imidazoleglycerol-phosphate dehydratase: hisB (EEW87_006120).
(7) 3-(Imidazol-4-yl)-2-oxopropyl phosphate <=> L-Histidinol phosphate. L-Histidinol phosphate + 2-Oxoglutarate <=> 3-(Imidazol-4-yl)-2-oxopropyl phosphate + L-Glutamate (R03243, EC 2.6.1.9). Catalysed by histidinol-phosphate aminotransferase: hisC (EEW87_001300), EEW87_006115.
(8) L-Histidinol phosphate <=> L-Histidinol. L-Histidinol phosphate + H2O <=> L-Histidinol + Orthophosphate (R03013, EC 3.1.3.15). Catalysed by histidinol-phosphatase: EEW87_011015.
(9) L-Histidinol <=> L-Histidinal. L-Histidinol + NAD+ <=> L-Histidinal + NADH + H+ (R03012, EC 1.1.1.23). Catalysed by histidinol dehydrogenase: hisD (EEW87_006110).
(10) L-Histidinal <=> L-Histidine. L-Histidinal + H2O + NAD+ <=> L-Histidine + NADH + H+ (R01163, EC 1.1.1.23). Catalysed by histidinol dehydrogenase: hisD.

## Lysine biosynthesis, succinyl-DAP pathway, aspartate => lysine (module M00016, complete in this genome)
(1) L-Aspartate <=> 4-Phospho-L-aspartate. ATP + L-Aspartate <=> ADP + 4-Phospho-L-aspartate (R00480, EC 2.7.2.4). Catalysed by aspartate kinase: EEW87_002185.
(2) 4-Phospho-L-aspartate <=> L-Aspartate 4-semialdehyde. L-Aspartate 4-semialdehyde + Orthophosphate + NADP+ <=> 4-Phospho-L-aspartate + NADPH + H+ (R02291, EC 1.2.1.11). Catalysed by aspartate-semialdehyde dehydrogenase: EEW87_002190, EEW87_005785.
(3) L-Aspartate 4-semialdehyde <=> (2S,4S)-4-Hydroxy-2,3,4,5-tetrahydrodipicolinate. L-Aspartate 4-semialdehyde + Pyruvate <=> (2S,4S)-4-Hydroxy-2,3,4,5-tetrahydrodipicolinate + H2O (R10147, EC 4.3.3.7). Catalysed by 4-hydroxy-tetrahydrodipicolinate synthase: dapA (EEW87_005350).
(4) (2S,4S)-4-Hydroxy-2,3,4,5-tetrahydrodipicolinate <=> 2,3,4,5-Tetrahydrodipicolinate. 2,3,4,5-Tetrahydrodipicolinate + NAD+ + H2O <=> (2S,4S)-4-Hydroxy-2,3,4,5-tetrahydrodipicolinate + NADH + H+ (R04198, EC 1.17.1.8). Catalysed by 4-hydroxy-tetrahydrodipicolinate reductase: EEW87_005280. Alternatively: 2,3,4,5-Tetrahydrodipicolinate + NADP+ + H2O <=> (2S,4S)-4-Hydroxy-2,3,4,5-tetrahydrodipicolinate + NADPH + H+ (R04199, EC 1.17.1.8). Catalysed by 4-hydroxy-tetrahydrodipicolinate reductase: EEW87_005280.
(5) 2,3,4,5-Tetrahydrodipicolinate <=> N-Succinyl-2-L-amino-6-oxoheptanedioate. Succinyl-CoA + 2,3,4,5-Tetrahydrodipicolinate + H2O <=> CoA + N-Succinyl-2-L-amino-6-oxoheptanedioate (R04365, EC 2.3.1.117). Catalysed by 2,3,4,5-tetrahydropyridine-2,6-dicarboxylate N-succinyltransferase: dapD (EEW87_011385).
(6) N-Succinyl-2-L-amino-6-oxoheptanedioate <=> N-Succinyl-LL-2,6-diaminoheptanedioate. N-Succinyl-LL-2,6-diaminoheptanedioate + 2-Oxoglutarate <=> N-Succinyl-2-L-amino-6-oxoheptanedioate + L-Glutamate (R04475, EC 2.6.1.17). Catalysed by acetylornithine/N-succinyldiaminopimelate aminotransferase: EEW87_006220; N-succinyldiaminopimelate aminotransferase: EEW87_009850.
(7) N-Succinyl-LL-2,6-diaminoheptanedioate <=> LL-2,6-Diaminoheptanedioate. N-Succinyl-LL-2,6-diaminoheptanedioate + H2O <=> Succinate + LL-2,6-Diaminoheptanedioate (R02734, EC 3.5.1.18). Catalysed by succinyl-diaminopimelate desuccinylase: EEW87_011370.
(8) LL-2,6-Diaminoheptanedioate <=> meso-2,6-Diaminoheptanedioate (R02735, EC 5.1.1.7). Catalysed by diaminopimelate epimerase: EEW87_005565.
(9) meso-2,6-Diaminoheptanedioate <=> L-Lysine. meso-2,6-Diaminoheptanedioate <=> L-Lysine + CO2 (R00451, EC 4.1.1.20). Catalysed by diaminopimelate decarboxylase: lysA (EEW87_010680).

## Gluconeogenesis, oxaloacetate => fructose-6P (module M00003, complete in this genome)
(1) Oxaloacetate <=> Phosphoenolpyruvate. GTP + Oxaloacetate <=> GDP + Phosphoenolpyruvate + CO2 (R00431, EC 4.1.1.32). Catalysed by phosphoenolpyruvate carboxykinase (GTP): EEW87_001750. Alternatively: ITP + Oxaloacetate <=> IDP + Phosphoenolpyruvate + CO2 (R00726, EC 4.1.1.32). Catalysed by phosphoenolpyruvate carboxykinase (GTP): EEW87_001750.
(2) Phosphoenolpyruvate <=> 2-Phospho-D-glycerate. 2-Phospho-D-glycerate <=> Phosphoenolpyruvate + H2O (R00658, EC 4.2.1.11). Catalysed by enolase 1/2/3: EEW87_003080.
(3) 2-Phospho-D-glycerate <=> 3-Phospho-D-glycerate (R01518, EC 5.4.2.11). Catalysed by 2,3-bisphosphoglycerate-dependent phosphoglycerate mutase: EEW87_013520; 2,3-bisphosphoglycerate-dependent phosphoglycerate mutase: EEW87_009490.
(4) 3-Phospho-D-glycerate <=> 3-Phospho-D-glyceroyl phosphate. ATP + 3-Phospho-D-glycerate <=> ADP + 3-Phospho-D-glyceroyl phosphate (R01512, EC 2.7.2.3). Catalysed by phosphoglycerate kinase: pgk (EEW87_006995).
(5) 3-Phospho-D-glyceroyl phosphate <=> D-Glyceraldehyde 3-phosphate. D-Glyceraldehyde 3-phosphate + Orthophosphate + NAD+ <=> 3-Phospho-D-glyceroyl phosphate + NADH + H+ (R01061, EC 1.2.1.12). Catalysed by glyceraldehyde 3-phosphate dehydrogenase (phosphorylating): gap (EEW87_006990).
(6) D-Glyceraldehyde 3-phosphate <=> Glycerone phosphate (R01015, EC 5.3.1.1). Catalysed by triosephosphate isomerase (TIM): EEW87_007000.
(7) Glycerone phosphate + D-Glyceraldehyde 3-phosphate <=> D-Fructose 1,6-bisphosphate. D-Fructose 1,6-bisphosphate <=> Glycerone phosphate + D-Glyceraldehyde 3-phosphate (R01068, EC 4.1.2.13). Catalysed by fructose-bisphosphate aldolase, class II: EEW87_000415, fbaA (EEW87_014010).
(8) D-Fructose 1,6-bisphosphate <=> D-Fructose 6-phosphate. D-Fructose 1,6-bisphosphate + H2O <=> D-Fructose 6-phosphate + Orthophosphate (R00762, EC 3.1.3.11). Catalysed by fructose-1,6-bisphosphatase II: glpX (EEW87_011625).

## Methionine biosynthesis, aspartate => homoserine => methionine (module M00017, complete in this genome)
(1) L-Aspartate <=> 4-Phospho-L-aspartate. Reaction R00480 (EEW87_002185), as in step 1 of module M00016.
(2) 4-Phospho-L-aspartate <=> L-Aspartate 4-semialdehyde. Reaction R02291 (EEW87_002190, EEW87_005785), as in step 2 of module M00016.
(3) L-Aspartate 4-semialdehyde <=> L-Homoserine. L-Homoserine + NAD+ <=> L-Aspartate 4-semialdehyde + NADH + H+ (R01773, EC 1.1.1.3). Catalysed by homoserine dehydrogenase: EEW87_010675. Alternatively: L-Homoserine + NADP+ <=> L-Aspartate 4-semialdehyde + NADPH + H+ (R01775, EC 1.1.1.3). Catalysed by homoserine dehydrogenase: EEW87_010675.
(4) L-Homoserine <=> O-Succinyl-L-homoserine. Succinyl-CoA + L-Homoserine <=> CoA + O-Succinyl-L-homoserine (R01777, EC 2.3.1.46). Catalysed by homoserine O-acetyltransferase/O-succinyltransferase: EEW87_009140.
(5) O-Succinyl-L-homoserine <=> L-Cystathionine. O-Succinyl-L-homoserine + L-Cysteine <=> L-Cystathionine + Succinate (R03260, EC 2.5.1.48). Catalysed by cystathionine gamma-synthase: EEW87_003110, EEW87_010110.
(6) From the product of step 3: L-Homoserine <=> O-Phospho-L-homoserine. ATP + L-Homoserine <=> ADP + O-Phospho-L-homoserine (R01771, EC 2.7.1.39). Catalysed by homoserine kinase: thrB (EEW87_010665).
(7) O-Phospho-L-homoserine <=> L-Cystathionine. Reaction R13363. No gene is listed for this step.
(8) L-Cystathionine <=> L-Homocysteine. L-Cystathionine + H2O <=> L-Homocysteine + Ammonia + Pyruvate (R01286, EC 4.4.1.13). Catalysed by cysteine-S-conjugate beta-lyase: EEW87_007685.
(9) L-Homocysteine <=> L-Methionine. 5-Methyltetrahydrofolate + L-Homocysteine <=> Tetrahydrofolate + L-Methionine (R00946, EC 2.1.1.13). Catalysed by 5-methyltetrahydrofolate--homocysteine methyltransferase: metH (EEW87_007345).

## C5 isoprenoid biosynthesis, non-mevalonate pathway (module M00096, complete in this genome)
(1) D-Glyceraldehyde 3-phosphate + Pyruvate <=> 1-Deoxy-D-xylulose 5-phosphate. Pyruvate + D-Glyceraldehyde 3-phosphate <=> 1-Deoxy-D-xylulose 5-phosphate + CO2 (R05636, EC 2.2.1.7). Catalysed by 1-deoxy-D-xylulose-5-phosphate synthase: dxs (EEW87_008280).
(2) 1-Deoxy-D-xylulose 5-phosphate <=> 2-C-Methyl-D-erythritol 4-phosphate. 2-C-Methyl-D-erythritol 4-phosphate + NADP+ <=> 1-Deoxy-D-xylulose 5-phosphate + NADPH + H+ (R05688, EC 1.1.1.267). Catalysed by 1-deoxy-D-xylulose-5-phosphate reductoisomerase: EEW87_009650.
(3) 2-C-Methyl-D-erythritol 4-phosphate <=> 4-(Cytidine 5'-diphospho)-2-C-methyl-D-erythritol. 2-C-Methyl-D-erythritol 4-phosphate + CTP <=> 4-(Cytidine 5'-diphospho)-2-C-methyl-D-erythritol + Diphosphate (R05633, EC 2.7.7.60). Catalysed by 2-C-methyl-D-erythritol 4-phosphate cytidylyltransferase: EEW87_013490.
(4) 4-(Cytidine 5'-diphospho)-2-C-methyl-D-erythritol <=> 2-Phospho-4-(cytidine 5'-diphospho)-2-C-methyl-D-erythritol. 4-(Cytidine 5'-diphospho)-2-C-methyl-D-erythritol + ATP <=> 2-Phospho-4-(cytidine 5'-diphospho)-2-C-methyl-D-erythritol + ADP (R05634, EC 2.7.1.148). Catalysed by 4-diphosphocytidyl-2-C-methyl-D-erythritol kinase: EEW87_002980.
(5) 2-Phospho-4-(cytidine 5'-diphospho)-2-C-methyl-D-erythritol <=> 2-C-Methyl-D-erythritol 2,4-cyclodiphosphate. 2-Phospho-4-(cytidine 5'-diphospho)-2-C-methyl-D-erythritol <=> 2-C-Methyl-D-erythritol 2,4-cyclodiphosphate + CMP (R05637, EC 4.6.1.12). Catalysed by 2-C-methyl-D-erythritol 2,4-cyclodiphosphate synthase: EEW87_013480.
(6) 2-C-Methyl-D-erythritol 2,4-cyclodiphosphate <=> 1-Hydroxy-2-methyl-2-butenyl 4-diphosphate. 2-C-Methyl-D-erythritol 2,4-cyclodiphosphate + 2 Reduced ferredoxin <=> 1-Hydroxy-2-methyl-2-butenyl 4-diphosphate + H2O + 2 Oxidized ferredoxin (R08689, EC 1.17.7.1). Catalysed by (E)-4-hydroxy-3-methylbut-2-enyl-diphosphate synthase: ispG (EEW87_009635). Alternatively: 1-Hydroxy-2-methyl-2-butenyl 4-diphosphate + H2O + Oxidized flavodoxin <=> 2-C-Methyl-D-erythritol 2,4-cyclodiphosphate + Reduced flavodoxin (R10859, EC 1.17.7.3). Catalysed by (E)-4-hydroxy-3-methylbut-2-enyl-diphosphate synthase: ispG.
(7) 1-Hydroxy-2-methyl-2-butenyl 4-diphosphate <=> Isopentenyl diphosphate. 1-Hydroxy-2-methyl-2-butenyl 4-diphosphate + 2 Reduced ferredoxin + 2 H+ <=> Isopentenyl diphosphate + 2 Oxidized ferredoxin + H2O (R05884, EC 1.17.7.4). Catalysed by 4-hydroxy-3-methylbut-2-en-1-yl diphosphate reductase: EEW87_011600.
(8) Isopentenyl diphosphate <=> Dimethylallyl diphosphate (R01123, EC 5.3.3.2). Catalysed by isopentenyl-diphosphate Delta-isomerase: EEW87_005530.

## Heme biosynthesis, bacteria, glutamyl-tRNA => coproporphyrin III => heme (module M00926, complete in this genome)
(1) L-Glutamyl-tRNA(Glu) <=> (S)-4-Amino-5-oxopentanoate. L-Glutamyl-tRNA(Glu) + NADPH + H+ <=> (S)-4-Amino-5-oxopentanoate + tRNA(Glu) + NADP+ (R04109, EC 1.2.1.70). Catalysed by glutamyl-tRNA reductase: EEW87_002900.
(2) (S)-4-Amino-5-oxopentanoate <=> 5-Aminolevulinate. 5-Aminolevulinate <=> (S)-4-Amino-5-oxopentanoate (R02272, EC 5.4.3.8). Catalysed by glutamate-1-semialdehyde 2,1-aminomutase: hemL (EEW87_002925), EEW87_009390, EEW87_014650.
(3) 5-Aminolevulinate <=> Porphobilinogen. 2 5-Aminolevulinate <=> Porphobilinogen + 2 H2O (R00036, EC 4.2.1.24). Catalysed by porphobilinogen synthase: hemB (EEW87_002915).
(4) Porphobilinogen <=> Hydroxymethylbilane. 4 Porphobilinogen + H2O <=> Hydroxymethylbilane + 4 Ammonia (R00084, EC 2.5.1.61). Catalysed by hydroxymethylbilane synthase: hemC (EEW87_002905).
(5) Hydroxymethylbilane <=> Uroporphyrinogen III. Hydroxymethylbilane <=> Uroporphyrinogen III + H2O (R03165, EC 4.2.1.75). Catalysed by uroporphyrinogen-III synthase: EEW87_004555; uroporphyrinogen III methyltransferase / synthase: EEW87_002910.
(6) Uroporphyrinogen III <=> Coproporphyrinogen III. Uroporphyrinogen III <=> Coproporphyrinogen III + 4 CO2 (R03197, EC 4.1.1.37). Catalysed by uroporphyrinogen decarboxylase: hemE (EEW87_16535).
(7) Coproporphyrinogen III <=> Coproporphyrin III. Coproporphyrinogen III + 3 Oxygen <=> Coproporphyrin III + 3 Hydrogen peroxide (R04178, EC 1.3.3.15). Catalysed by protoporphyrinogen/coproporphyrinogen III oxidase: hemG (EEW87_008170).
(8) Coproporphyrin III <=> Fe-coproporphyrin III. Fe-coproporphyrin III + 2 H+ <=> Coproporphyrin III + Fe2+ (R11329, EC 4.99.1.9). Catalysed by protoporphyrin/coproporphyrin ferrochelatase: hemH (EEW87_008355).
(9) Fe-coproporphyrin III <=> Heme. Fe-coproporphyrin III + 2 Hydrogen peroxide <=> Heme + 2 CO2 + 4 H2O (R11522, EC 1.3.98.5). Catalysed by hydrogen peroxide-dependent heme synthase: EEW87_008165.

## Siroheme biosynthesis, glutamyl-tRNA => siroheme (module M00846, complete in this genome)
(1) L-Glutamyl-tRNA(Glu) <=> (S)-4-Amino-5-oxopentanoate. Reaction R04109 (EEW87_002900), as in step 1 of module M00926.
(2) (S)-4-Amino-5-oxopentanoate <=> 5-Aminolevulinate. Reaction R02272 (hemL, EEW87_009390, EEW87_014650), as in step 2 of module M00926.
(3) 5-Aminolevulinate <=> Porphobilinogen. Reaction R00036 (hemB), as in step 3 of module M00926.
(4) Porphobilinogen <=> Hydroxymethylbilane. Reaction R00084 (hemC), as in step 4 of module M00926.
(5) Hydroxymethylbilane <=> Uroporphyrinogen III. Reaction R03165 (EEW87_004555, EEW87_002910), as in step 5 of module M00926.
